Streptomyces_YR139_pacbio.gbk_genome_proteins_newids (pranjan77/syncom_tests): Lipids
Organism: an organism or community that the file does not name
8 reactions and 5 genes.
The model file names no subsystems; reactions are grouped by the subsystem or pathway that their identifiers have in BiGG, VMH, KEGG or MetaCyc, so a group may be only a fragment of its pathway.

- Acetyl-CoA + Decanoyl CoA <=> 3-Oxododecanoyl-CoA + CoA in the cytosol. Acetyl CoA C acyltransferase  decanoyl CoA (EC 2.3.1.16), no gene assigned.
- Acetyl-CoA + Dodecanoyl CoA n C120CoA <=> 3-Oxotetradecanoyl-CoA + CoA in the cytosol. Acetyl CoA C acyltransferase  dodecanoyl CoA, no gene assigned.
- Decanoyl CoA + NAD+ <=> Trans-Dec-2-enoyl-CoA + H+ + NADH in the cytosol. Acyl CoA dehydrogenase  decanoyl CoA (EC 1.3.99.3), encoded by Streptomyces_YR139_pacbio_PROKKA_00891 or Streptomyces_YR139_pacbio_PROKKA_01243.
- Dodecanoyl CoA n C120CoA + NAD+ <=> H+ + NADH + Trans Dodec 2 enoyl CoA in the cytosol. Acyl CoA dehydrogenase  dodecanoyl CoA, encoded by Streptomyces_YR139_pacbio_PROKKA_00891 or Streptomyces_YR139_pacbio_PROKKA_01243.
- (S)-3-Hydroxydodecanoyl-CoA <=> H2O + Trans Dodec 2 enoyl CoA in the cytosol. 3 hydroxyacyl CoA dehydratase  3 hydroxydodecanoyl CoA (EC 4.2.1.17, 4.2.1.74), encoded by Streptomyces_YR139_pacbio_PROKKA_00692 or Streptomyces_YR139_pacbio_PROKKA_04255.
- NAD+ + Palmitoyl-CoA (n-C16:0CoA) <=> H+ + Trans-Hexadec-2-enoyl-CoA + NADH in the cytosol. Acyl-CoA dehydrogenase (hexadecanoyl-CoA), encoded by Streptomyces_YR139_pacbio_PROKKA_00891 or Streptomyces_YR139_pacbio_PROKKA_01243.
- Acetoacetyl-CoA + H+ + NADH <=> S 3 Hydroxybutyryl CoA + NAD+ in the cytosol. 3 hydroxyacyl CoA dehydrogenase  acetoacetyl CoA (EC 1.1.1.35), encoded by Streptomyces_YR139_pacbio_PROKKA_03256.
- S 3 Hydroxybutyryl CoA <=> Crotonoyl-CoA + H2O in the cytosol. 3 hydroxyacyl CoA dehydratase  3 hydroxybutanoyl CoA (EC 4.2.1.150, 4.2.1.17, 4.2.1.55), encoded by Streptomyces_YR139_pacbio_PROKKA_00692 or Streptomyces_YR139_pacbio_PROKKA_04255.

Genes: Streptomyces_YR139_pacbio_PROKKA_00891, Streptomyces_YR139_pacbio_PROKKA_01243, Streptomyces_YR139_pacbio_PROKKA_00692, Streptomyces_YR139_pacbio_PROKKA_04255, Streptomyces_YR139_pacbio_PROKKA_03256